One subsystem of Gut microbiome atlas model msp_0896, a genome-scale metabolic model of Candidatus Methanomassiliicoccus intestinalis (metagenomic species pangenome msp_0896): 10 reactions.
The model file names no subsystems; reactions are grouped by the subsystem or pathway that their identifiers have in BiGG, VMH, KEGG or MetaCyc, so a group may be only a fragment of its pathway.

- ATP + PRPP -> PPi + Phosphoribosyl-ATP in the cytosol. 1-(5-Phospho-D-ribosyl)-ATP:pyrophosphate phosphoribosyl-transferase (EC 2.4.2.17), no gene assigned.
- H2O + Phosphoribosyl-ATP -> PPi + Phosphoribosyl-AMP in the cytosol. Phosphoribosyl-ATP pyrophosphohydrolase (EC 3.6.1.31), no gene assigned.
- H2O + Phosphoribosyl-AMP <-> phosphoribosylformiminoaicar-phosphate in the cytosol. 1-(5-phospho-D-ribosyl)-AMP 1,6-hydrolase (EC 3.5.4.19), no gene assigned.
- phosphoribosylformiminoaicar-phosphate <-> phosphoribulosylformimino-AICAR-phosphate in the cytosol. N-(5'-Phospho-D-ribosylformimino)-5-amino-1- (EC 5.3.1.16), no gene assigned.
- L-Glutamine + phosphoribulosylformimino-AICAR-phosphate -> L-Glutamate + H+ + D-erythro-imidazol-glycerol-phosphate + AICAR in the cytosol. Imidazole-glycerol-3-phosphate synthase (EC 2.4.2.-, 4.1.3.-, 4.3.2.10), no gene assigned.
- 2-Oxoglutarate + L-histidinol-phosphate <-> L-Glutamate + imidazole acetol-phosphate in the cytosol. 5-Amino-2-oxopentanoate:2-oxoglutarate aminotransferase (EC 2.6.1.9), no gene assigned.
- D-erythro-imidazol-glycerol-phosphate -> H2O + imidazole acetol-phosphate in the cytosol. D-erythro-1-(Imidazol-4-yl)glycerol 3-phosphate hydro-lyase (EC 4.2.1.19), no gene assigned.
- ATP + beta-Alanine + L-Histidine -> PPi + AMP + Carnosine in the cytosol. L-Histidine:beta-alanine ligase (AMP-forming) (EC 6.3.2.11), no gene assigned.
- H2O + L-histidinol-phosphate -> Phosphate + H+ + L-Histidinol in the cytosol. L-Histidinol-phosphate phosphohydrolase (EC 3.1.3.15), no gene assigned.
- ATP + beta-Alanine + 1-Methylhistidine -> PPi + AMP + Anserine in the cytosol. N(pai)-Methyl-L-histidine:beta-alanine ligase (AMP-forming) (EC 3.4.13.20, 6.3.2.11), no gene assigned.

Subsystem: Histidine metabolism